A KEGG organism pathway
Organism: atc
Derived from the reference map by orthology, which does not show that the pathway is active here.
Only part of this genome's gene assignments is listed here.

## Reactions
  (2R)-3-Sulfolactate <=> 3-Sulfopyruvate. (2R)-3-Sulfolactate + NAD+ <=> 3-Sulfopyruvate + NADH + H+ (R07136, EC 1.1.1.37). Catalysed by malate dehydrogenase: AGR_C_268, AGR_L_3209, AGR_L_410; malate dehydrogenase: AGR_C_4782.

This pathway is Cysteine and methionine metabolism - atc.
KEGG pathway atc00270
Class: Metabolism > Amino acid metabolism
